A KEGG organism pathway
Organism: Cotesia glomerata (Eukaryotes > Animals > Insects > Hymenoptera)
The steps and any description are KEGG's general ones. This genome's genes are matched to them by orthology.
Only part of this genome's gene assignments is listed here.

Reaction sequence 1:
1. beta-D-Glucose 6-phosphate <=> D-Glucono-1,5-lactone 6-phosphate. beta-D-Glucose 6-phosphate + NADP+ <=> D-Glucono-1,5-lactone 6-phosphate + NADPH + H+ (R02736, EC 1.1.1.363, 1.1.1.49). Catalysed by glucose-6-phosphate 1-dehydrogenase: Zw (123259799). Alternatively: beta-D-Glucose 6-phosphate + NAD+ <=> D-Glucono-1,5-lactone 6-phosphate + NADH + H+ (R10907, EC 1.1.1.363). Catalysed by glucose-6-phosphate 1-dehydrogenase: Zw.
2. D-Glucono-1,5-lactone 6-phosphate <=> 6-Phospho-D-gluconate. D-Glucono-1,5-lactone 6-phosphate + H2O <=> 6-Phospho-D-gluconate (R02035, EC 3.1.1.31). Catalysed by 6-phosphogluconolactonase: Pgls (123266726).
3. 6-Phospho-D-gluconate <=> D-Ribulose 5-phosphate. 6-Phospho-D-gluconate + NADP+ <=> D-Ribulose 5-phosphate + CO2 + NADPH + H+ (R01528, EC 1.1.1.44). Catalysed by 6-phosphogluconate dehydrogenase: Pgd (123260624). Alternatively: 6-Phospho-D-gluconate + NAD+ <=> D-Ribulose 5-phosphate + CO2 + NADH + H+ (R10221, EC 1.1.1.343). Catalysed by 6-phosphogluconate dehydrogenase: Pgd.

Reaction sequence 2 (genes listed for only part of it):
1. D-Fructose 6-phosphate + D-Glyceraldehyde 3-phosphate <=> D-Erythrose 4-phosphate + D-Xylulose 5-phosphate. Reaction R01067.
2. D-Erythrose 4-phosphate + D-Fructose 6-phosphate <=> Sedoheptulose 7-phosphate + D-Glyceraldehyde 3-phosphate. Sedoheptulose 7-phosphate + D-Glyceraldehyde 3-phosphate <=> D-Erythrose 4-phosphate + D-Fructose 6-phosphate (R08575, EC 2.2.1.2). Catalysed by transaldolase: Taldo (123271258).
3. Sedoheptulose 7-phosphate + D-Glyceraldehyde 3-phosphate <=> D-Ribose 5-phosphate + D-Xylulose 5-phosphate. Reaction R01641.
4. D-Xylulose 5-phosphate <=> D-Ribulose 5-phosphate. D-Ribulose 5-phosphate <=> D-Xylulose 5-phosphate (R01529, EC 5.1.3.1). Catalysed by ribulose-phosphate 3-epimerase: Rpe (123264162).
5. D-Ribulose 5-phosphate <=> D-Ribose 5-phosphate. D-Ribose 5-phosphate <=> D-Ribulose 5-phosphate (R01056, EC 5.3.1.6). Catalysed by ribose 5-phosphate isomerase A: Rpi (123273101).

Reaction sequence 3 (genes listed for only part of it):
1. beta-D-Glucose 6-phosphate <=> D-Glucono-1,5-lactone 6-phosphate. Reaction R02736 (Zw), as in step 1 of reaction sequence 1. Alternatively: Reaction R10907 (Zw), as in step 1 of reaction sequence 1.
2. D-Glucono-1,5-lactone 6-phosphate <=> 6-Phospho-D-gluconate. Reaction R02035 (Pgls), as in step 2 of reaction sequence 1.
3. 6-Phospho-D-gluconate <=> D-Ribulose 5-phosphate. Reaction R01528 (Pgd), as in step 3 of reaction sequence 1. Alternatively: Reaction R10221 (Pgd), as in step 3 of reaction sequence 1.
4. D-Ribulose 5-phosphate <=> D-Xylulose 5-phosphate. Reaction R01529 (Rpe), as in step 4 of reaction sequence 2.
5. From the product of step 3: D-Ribulose 5-phosphate <=> D-Ribose 5-phosphate. Reaction R01056 (Rpi), as in step 5 of reaction sequence 2.
6. D-Ribose 5-phosphate + D-Xylulose 5-phosphate <=> Sedoheptulose 7-phosphate + D-Glyceraldehyde 3-phosphate. Reaction R01641.
7. Sedoheptulose 7-phosphate + D-Glyceraldehyde 3-phosphate <=> D-Erythrose 4-phosphate + D-Fructose 6-phosphate. Reaction R08575 (Taldo), as in step 2 of reaction sequence 2.
8. D-Erythrose 4-phosphate + D-Xylulose 5-phosphate <=> D-Fructose 6-phosphate + D-Glyceraldehyde 3-phosphate. Reaction R01067.
9. D-Fructose 6-phosphate <=> alpha-D-Glucose 6-phosphate. alpha-D-Glucose 6-phosphate <=> D-Fructose 6-phosphate (R13199, EC 5.3.1.9). Catalysed by glucose-6-phosphate isomerase: Pgi (123260150).
10. alpha-D-Glucose 6-phosphate <=> beta-D-Glucose 6-phosphate (R02739, EC 5.1.3.15, 5.3.1.9). Catalysed by glucose-6-phosphate 1-epimerase: 123273638; glucose-6-phosphate isomerase: Pgi.

Reaction sequence 4 (genes listed for only part of it):
1. CO2 + D-Ribulose 1,5-bisphosphate <=> 3-Phospho-D-glycerate. Reaction R00024.
2. 3-Phospho-D-glycerate <=> 3-Phospho-D-glyceroyl phosphate. ATP + 3-Phospho-D-glycerate <=> ADP + 3-Phospho-D-glyceroyl phosphate (R01512, EC 2.7.2.3). Catalysed by phosphoglycerate kinase: Pgk (123273708).
3. 3-Phospho-D-glyceroyl phosphate <=> D-Glyceraldehyde 3-phosphate. Reaction R01061 or R01063.
4. D-Glyceraldehyde 3-phosphate <=> Glycerone phosphate (R01015, EC 5.3.1.1). Catalysed by triosephosphate isomerase (TIM): Tpi (123260328).
5. D-Glyceraldehyde 3-phosphate + Glycerone phosphate <=> D-Fructose 1,6-bisphosphate. D-Fructose 1,6-bisphosphate <=> Glycerone phosphate + D-Glyceraldehyde 3-phosphate (R01068, EC 4.1.2.13). Catalysed by fructose-bisphosphate aldolase, class I: Ald1 (123262364).
6. D-Fructose 1,6-bisphosphate <=> D-Fructose 6-phosphate. D-Fructose 1,6-bisphosphate + H2O <=> D-Fructose 6-phosphate + Orthophosphate (R00762, EC 3.1.3.11). Catalysed by fructose-1,6-bisphosphatase I: fbp (123264641).
7. D-Fructose 6-phosphate + D-Glyceraldehyde 3-phosphate <=> D-Erythrose 4-phosphate + D-Xylulose 5-phosphate. Reaction R01067.
8. D-Erythrose 4-phosphate + Glycerone phosphate <=> Sedoheptulose 1,7-bisphosphate. Sedoheptulose 1,7-bisphosphate <=> Glycerone phosphate + D-Erythrose 4-phosphate (R01829, EC 4.1.2.13). Catalysed by fructose-bisphosphate aldolase, class I: Ald1.
9. From the product of step 7: D-Erythrose 4-phosphate + D-Fructose 6-phosphate <=> Sedoheptulose 7-phosphate + D-Glyceraldehyde 3-phosphate. Reaction R08575 (Taldo), as in step 2 of reaction sequence 2.
10. From the product of step 8: Sedoheptulose 1,7-bisphosphate <=> Sedoheptulose 7-phosphate. Reaction R01845.
11. Sedoheptulose 7-phosphate + D-Glyceraldehyde 3-phosphate <=> D-Ribose 5-phosphate + D-Xylulose 5-phosphate. Reaction R01641.
12. D-Ribose 5-phosphate <=> D-Ribulose 5-phosphate. Reaction R01056 (Rpi), as in step 5 of reaction sequence 2.
13. From the product of step 11: D-Xylulose 5-phosphate <=> D-Ribulose 5-phosphate. Reaction R01529 (Rpe), as in step 4 of reaction sequence 2.
14. D-Ribulose 5-phosphate <=> D-Ribulose 1,5-bisphosphate. Reaction R01523.

Further reactions:
- Acetyl-CoA <=> Malonyl-CoA. ATP + Acetyl-CoA + HCO3- <=> ADP + Orthophosphate + Malonyl-CoA (R00742, EC 6.4.1.2). Catalysed by acetyl-CoA carboxylase / biotin carboxylase 1: ACC (123261491).
- 3-Hydroxypropionyl-CoA <=> Propenoyl-CoA. 3-Hydroxypropionyl-CoA <=> Propenoyl-CoA + H2O (R03045, EC 4.2.1.17). Catalysed by enoyl-CoA hydratase: Echs1 (123260632); enoyl-CoA hydratase / long-chain 3-hydroxyacyl-CoA dehydrogenase: Mtpalpha (123273695).
- Succinate <=> Fumarate. Quinone + Succinate <=> Hydroquinone + Fumarate (R02164, EC 1.3.5.1). Catalysed by succinate dehydrogenase (ubiquinone) iron-sulfur subunit: SdhB (123265685); succinate dehydrogenase (ubiquinone) cytochrome b560 subunit: 123268570; succinate dehydrogenase (ubiquinone) membrane anchor subunit: SdhD (123259452).
- Fumarate <=> (S)-Malate. (S)-Malate <=> Fumarate + H2O (R01082, EC 4.2.1.2). Catalysed by fumarate hydratase, class II: 123260772.
- Crotonoyl-CoA <=> (S)-3-Hydroxybutanoyl-CoA. (S)-3-Hydroxybutanoyl-CoA <=> Crotonoyl-CoA + H2O (R03026, EC 4.2.1.17). Catalysed by enoyl-CoA hydratase: Echs1; enoyl-CoA hydratase / long-chain 3-hydroxyacyl-CoA dehydrogenase: Mtpalpha.
- Acetoacetyl-CoA <=> Acetyl-CoA. 2 Acetyl-CoA <=> CoA + Acetoacetyl-CoA (R00238, EC 2.3.1.9). Catalysed by acetyl-CoA C-acetyltransferase: Acat2 (123269396), Acat1 (123269823).
- Pyruvate <=> Oxaloacetate. ATP + Pyruvate + HCO3- <=> ADP + Orthophosphate + Oxaloacetate (R00344, EC 6.4.1.1). Catalysed by pyruvate carboxylase: PCB (123263440).
- Oxaloacetate <=> (S)-Malate. (S)-Malate + NAD+ <=> Oxaloacetate + NADH + H+ (R00342, EC 1.1.1.37). Catalysed by malate dehydrogenase: Mdh1 (123271044); malate dehydrogenase: Mdh2 (123260903).
- 2-Oxoglutarate <=> Isocitrate. Isocitrate + NADP+ <=> 2-Oxoglutarate + CO2 + NADPH + H+ (R00267, EC 1.1.1.42). Catalysed by isocitrate dehydrogenase: Idh (123261974).
- Isocitrate <=> cis-Aconitate. Isocitrate <=> cis-Aconitate + H2O (R01900, EC 4.2.1.3). Catalysed by aconitate hydratase: 123271153.
- cis-Aconitate <=> Citrate. Citrate <=> cis-Aconitate + H2O (R01325, EC 4.2.1.3). Catalysed by aconitate hydratase: 123271153.
- Citrate <=> Acetyl-CoA. ATP + Citrate + CoA <=> ADP + Orthophosphate + Acetyl-CoA + Oxaloacetate (R00352, EC 2.3.3.8). Catalysed by ATP citrate (pro-S)-lyase: ATPCL (123269135).
- Oxaloacetate + Acetyl-CoA <=> Citrate. Citrate + CoA <=> Acetyl-CoA + H2O + Oxaloacetate (R00351, EC 2.3.3.1). Catalysed by citrate synthase: kdn (123261269).
- Isocitrate <=> Oxalosuccinate. Isocitrate + NADP+ <=> Oxalosuccinate + NADPH + H+ (R01899, EC 1.1.1.42). Catalysed by isocitrate dehydrogenase: Idh.
- Oxalosuccinate <=> 2-Oxoglutarate. Oxalosuccinate <=> 2-Oxoglutarate + CO2 (R00268, EC 1.1.1.42). Catalysed by isocitrate dehydrogenase: Idh.
- 2-Oxoglutarate <=> L-Glutamate. L-Glutamate + NADP+ + H2O <=> 2-Oxoglutarate + Ammonia + NADPH + H+ (R00248, EC 1.4.1.3). Catalysed by glutamate dehydrogenase (NAD(P)+): Gdh (123264807).
- Glutaryl-CoA <=> Crotonoyl-CoA. Glutaryl-CoA + Electron-transferring flavoprotein <=> Crotonoyl-CoA + Reduced electron-transferring flavoprotein + CO2 (R02488, EC 1.3.8.6). Catalysed by glutaryl-CoA dehydrogenase: 123261166.
- Glycine <=> L-Serine. 5,10-Methylenetetrahydrofolate + Glycine + H2O <=> Tetrahydrofolate + L-Serine (R00945, EC 2.1.2.1). Catalysed by glycine hydroxymethyltransferase: Shmt (123258603).
- L-Serine <=> Hydroxypyruvate. L-Serine + Glyoxylate <=> Hydroxypyruvate + Glycine (R00588, EC 2.6.1.45). Catalysed by alanine-glyoxylate transaminase / serine-glyoxylate transaminase / serine-pyruvate transaminase: Agxt (123266265).
- Hydroxypyruvate <=> D-Glycerate. D-Glycerate + NAD+ <=> Hydroxypyruvate + NADH + H+ (R01388, EC 1.1.1.81). Catalysed by glyoxylate/hydroxypyruvate reductase: 123269929.
- D-Glycerate <=> 2-Phospho-D-glycerate. D-Glycerate + ATP <=> 2-Phospho-D-glycerate + ADP (R08572, EC 2.7.1.165). Catalysed by glycerate 2-kinase: 123265276.
- 5-Carboxy-2-pentenoyl-CoA <=> (3S)-3-Hydroxyadipyl-CoA. 5-Carboxy-2-pentenoyl-CoA + H2O <=> (3S)-3-Hydroxyadipyl-CoA (R06942, EC 4.2.1.17). Catalysed by enoyl-CoA hydratase: Echs1; enoyl-CoA hydratase / long-chain 3-hydroxyacyl-CoA dehydrogenase: Mtpalpha.
- Oxaloacetate <=> L-Aspartate. L-Aspartate + 2-Oxoglutarate <=> Oxaloacetate + L-Glutamate (R00355, EC 2.6.1.1). Catalysed by aspartate aminotransferase, cytoplasmic: Got1 (123265446); aspartate aminotransferase, mitochondrial: Got2 (123273127).
- Pyruvate <=> L-Alanine. L-Alanine + 2-Oxoglutarate <=> Pyruvate + L-Glutamate (R00258, EC 2.6.1.2). Catalysed by alanine transaminase: 123259630.
- Acetate <=> Acetyl-CoA. ATP + Acetate + CoA <=> AMP + Diphosphate + Acetyl-CoA (R00235, EC 6.2.1.1). Catalysed by acetyl-CoA synthetase: AcCoAS (123267726).
- Formate + Tetrahydrofolate <=> 10-Formyltetrahydrofolate. Tetrahydrofolate + Formate + ATP <=> ADP + Orthophosphate + 10-Formyltetrahydrofolate (R00943, EC 6.3.4.3). Catalysed by methylenetetrahydrofolate dehydrogenase (NADP+) / methenyltetrahydrofolate cyclohydrolase / formyltetrahydrofolate synthetase: pug (123271392).
- 10-Formyltetrahydrofolate <=> 5,10-Methenyltetrahydrofolate. 5,10-Methenyltetrahydrofolate + H2O <=> 10-Formyltetrahydrofolate + H+ (R01655, EC 3.5.4.9). Catalysed by methylenetetrahydrofolate dehydrogenase (NADP+) / methenyltetrahydrofolate cyclohydrolase / formyltetrahydrofolate synthetase: pug.
- 5,10-Methenyltetrahydrofolate <=> 5,10-Methylenetetrahydrofolate. 5,10-Methylenetetrahydrofolate + NADP+ <=> 5,10-Methenyltetrahydrofolate + NADPH (R01220, EC 1.5.1.5). Catalysed by methylenetetrahydrofolate dehydrogenase (NADP+) / methenyltetrahydrofolate cyclohydrolase / formyltetrahydrofolate synthetase: pug.
- (2R)-3-Sulfolactate <=> 3-Sulfopyruvate. (2R)-3-Sulfolactate + NAD+ <=> 3-Sulfopyruvate + NADH + H+ (R07136, EC 1.1.1.37). Catalysed by malate dehydrogenase: Mdh1; malate dehydrogenase: Mdh2.
- 3-Oxopropanoate <=> Acetyl-CoA. 3-Oxopropanoate + CoA + NAD+ <=> Acetyl-CoA + CO2 + NADH + H+ (R00705, EC 1.2.1.18, 1.2.1.27). Catalysed by malonate-semialdehyde dehydrogenase (acetylating) / methylmalonate-semialdehyde dehydrogenase: 123262981.
- 3-Oxopropanoate <=> Acetyl-CoA. 3-Oxopropanoate + CoA + NADP+ <=> Acetyl-CoA + CO2 + NADPH + H+ (R00706, EC 1.2.1.18). Catalysed by malonate-semialdehyde dehydrogenase (acetylating) / methylmalonate-semialdehyde dehydrogenase: 123262981.
- D-Fructose 6-phosphate <=> D-Fructose 1,6-bisphosphate. ATP + D-Fructose 6-phosphate <=> ADP + D-Fructose 1,6-bisphosphate (R00756, EC 2.7.1.11). Catalysed by 6-phosphofructokinase 1: Pfk (123274177).
- (S)-Malate <=> Pyruvate + CO2. (S)-Malate + NADP+ <=> Pyruvate + CO2 + NADPH + H+ (R00216, EC 1.1.1.40). Catalysed by malate dehydrogenase (oxaloacetate-decarboxylating)(NADP+): 123263521, Men (123264957).
- Sulfate <=> Adenylyl sulfate. ATP + Sulfate <=> Diphosphate + Adenylyl sulfate (R00529, EC 2.7.7.4). Catalysed by 3'-phosphoadenosine 5'-phosphosulfate synthase: Papss (123263522).
- Adenylyl sulfate <=> 3'-Phosphoadenylyl sulfate. ATP + Adenylyl sulfate <=> ADP + 3'-Phosphoadenylyl sulfate (R00509, EC 2.7.1.25). Catalysed by 3'-phosphoadenosine 5'-phosphosulfate synthase: Papss.
- Acetaldehyde <=> Acetate. Acetaldehyde + NAD+ + H2O <=> Acetate + NADH + H+ (R00710, EC 1.2.1.3). Catalysed by aldehyde dehydrogenase (NAD+): Aldh (123258575), 123261675, 123261676, 123261677, 123261678; aldehyde dehydrogenase family 7 member A1: Aldh7A1 (123266177).
- Acetaldehyde <=> Acetate. Acetaldehyde + NADP+ + H2O <=> Acetate + NADPH + H+ (R00711, EC 1.2.1.5). Catalysed by aldehyde dehydrogenase (NAD(P)+): Aldh-III (123259178).
- Glycolate <=> Glyoxylate. Glycolate + NADP+ <=> Glyoxylate + NADPH + H+ (R00465, EC 1.1.1.79). Catalysed by glyoxylate/hydroxypyruvate reductase: 123269929.
- Glycolate <=> Glyoxylate. Glycolate + Oxygen <=> Glyoxylate + Hydrogen peroxide (R00475, EC 1.1.3.15). Catalysed by (S)-2-hydroxy-acid oxidase: Hao (123273237).
- 3-Hydroxypropanoate <=> 3-Oxopropanoate. 3-Hydroxypropanoate + NAD+ <=> 3-Oxopropanoate + NADH + H+ (R01608, EC 1.1.1.59). Catalysed by 3-hydroxyisobutyrate/3-hydroxypropionate dehydrogenase: 123267799.
- Succinate <=> Succinyl-CoA. ITP + Succinate + CoA <=> IDP + Orthophosphate + Succinyl-CoA (R00727, EC 6.2.1.4). Catalysed by succinyl-CoA synthetase alpha subunit: Scsalpha1 (123262140).
- Fumarate + Acetoacetate <=> 4-Fumarylacetoacetate. Acetoacetate + Fumarate <=> 4-Fumarylacetoacetate + H2O (R01364, EC 3.7.1.2). Catalysed by fumarylacetoacetase: Faa (123263750).
- Pyruvate <=> Phosphoenolpyruvate. ATP + Pyruvate <=> ADP + Phosphoenolpyruvate (R00200, EC 2.7.1.40). Catalysed by pyruvate kinase: 123275151, 123275152.
- Pyruvate <=> Acetyl-CoA. Pyruvate + CoA + NAD+ <=> Acetyl-CoA + CO2 + NADH + H+ (R00209, EC 1.2.1.104). Catalysed by pyruvate dehydrogenase E1 component subunit alpha: 123263819; pyruvate dehydrogenase E1 component subunit beta: Pdhb (123259862); dihydrolipoyl dehydrogenase: 123260378; pyruvate dehydrogenase E2 component (dihydrolipoyllysine-residue acetyltransferase): muc (123261709), 123273975.
- Succinate semialdehyde <=> Succinate. Succinate semialdehyde + NAD+ + H2O <=> Succinate + NADH + H+ (R00713, EC 1.2.1.24). Catalysed by succinate-semialdehyde dehydrogenase: Ssadh (123263943).
- Oxaloacetate <=> Phosphoenolpyruvate. GTP + Oxaloacetate <=> GDP + Phosphoenolpyruvate + CO2 (R00431, EC 4.1.1.32). Catalysed by phosphoenolpyruvate carboxykinase (GTP): 123266696.
- Oxaloacetate <=> Phosphoenolpyruvate. ITP + Oxaloacetate <=> IDP + Phosphoenolpyruvate + CO2 (R00726, EC 4.1.1.32). Catalysed by phosphoenolpyruvate carboxykinase (GTP): 123266696.
- L-Glutamate <=> L-Glutamine. 2 L-Glutamate + NAD+ <=> L-Glutamine + 2-Oxoglutarate + NADH + H+ (R00093, EC 1.4.1.14). Catalysed by glutamate synthase (NADH): 123272834.
- L-Glutamate <=> 2-Oxoglutarate. L-Glutamate + NAD+ + H2O <=> 2-Oxoglutarate + Ammonia + NADH + H+ (R00243, EC 1.4.1.3). Catalysed by glutamate dehydrogenase (NAD(P)+): Gdh.
- 2-Oxoglutarate <=> Succinyl-CoA. 2-Oxoglutarate + CoA + NAD+ <=> Succinyl-CoA + CO2 + NADH + H+ (R08549, EC 1.2.1.105). Catalysed by dihydrolipoyl dehydrogenase: 123260378; 2-oxoglutarate dehydrogenase E2 component (dihydrolipoamide succinyltransferase): 123274611.
- L-Glutamate <=> 4-Aminobutanoate. L-Glutamate <=> 4-Aminobutanoate + CO2 (R00261, EC 4.1.1.15). Catalysed by glutamate decarboxylase: Gad1 (123263089).
- 4-Aminobutanoate <=> Succinate semialdehyde. 4-Aminobutanoate + 2-Oxoglutarate <=> Succinate semialdehyde + L-Glutamate (R01648, EC 2.6.1.19). Catalysed by 4-aminobutyrate aminotransferase / (S)-3-amino-2-methylpropionate transaminase: 123265860.
- L-Glutamate <=> L-Glutamyl-tRNA(Glu). tRNA(Glu) + L-Glutamate + ATP <=> L-Glutamyl-tRNA(Glu) + Diphosphate + AMP (R05578, EC 6.1.1.17). Catalysed by glutamyl-tRNA synthetase: GluRS-m (123263047); bifunctional glutamyl/prolyl-tRNA synthetase: GluProRS (123271799).
- Porphobilinogen <=> Hydroxymethylbilane. 4 Porphobilinogen + H2O <=> Hydroxymethylbilane + 4 Ammonia (R00084, EC 2.5.1.61). Catalysed by hydroxymethylbilane synthase: l(3)02640 (123268517).
- Hydroxymethylbilane <=> Uroporphyrinogen III. Hydroxymethylbilane <=> Uroporphyrinogen III + H2O (R03165, EC 4.2.1.75). Catalysed by uroporphyrinogen-III synthase: Uros1 (123259446).
- 3-Phospho-D-glycerate <=> 3-Phosphonooxypyruvate. 3-Phospho-D-glycerate + NAD+ <=> 3-Phosphonooxypyruvate + NADH + H+ (R01513, EC 1.1.1.95). Catalysed by D-3-phosphoglycerate dehydrogenase / 2-oxoglutarate reductase: 123261015.
- D-Ribose 5-phosphate <=> 5-Phospho-alpha-D-ribose 1-diphosphate. ATP + D-Ribose 5-phosphate <=> AMP + 5-Phospho-alpha-D-ribose 1-diphosphate (R01049, EC 2.7.6.1). Catalysed by ribose-phosphate pyrophosphokinase: Prps (123267148).
- L-2-Aminoadipate 6-semialdehyde <=> L-2-Aminoadipate. L-2-Aminoadipate 6-semialdehyde + NAD+ + H2O <=> L-2-Aminoadipate + NADH + H+ (R03102, EC 1.2.1.31). Catalysed by aldehyde dehydrogenase family 7 member A1: Aldh7A1.
- L-2-Aminoadipate 6-semialdehyde <=> L-2-Aminoadipate. L-2-Aminoadipate 6-semialdehyde + NADP+ + H2O <=> L-2-Aminoadipate + NADPH + H+ (R03103, EC 1.2.1.31). Catalysed by aldehyde dehydrogenase family 7 member A1: Aldh7A1.
- L-Serine <=> 5,10-Methylenetetrahydromethanopterin. L-Serine + 5,6,7,8-Tetrahydromethanopterin <=> 5,10-Methylenetetrahydromethanopterin + Glycine + H2O (R09099, EC 2.1.2.1). Catalysed by glycine hydroxymethyltransferase: Shmt.
- 2-Phospho-D-glycerate <=> 3-Phospho-D-glycerate (R01518, EC 5.4.2.11). Catalysed by 2,3-bisphosphoglycerate-dependent phosphoglycerate mutase: Pglym78 (123262833).
- alpha-D-Glucose 6-phosphate <=> beta-D-Fructose 6-phosphate (R02740, EC 5.3.1.9). Catalysed by glucose-6-phosphate isomerase: Pgi.
- Homogentisate <=> 4-Maleylacetoacetate. Homogentisate + Oxygen <=> 4-Maleylacetoacetate (R02519, EC 1.13.11.5). Catalysed by homogentisate 1,2-dioxygenase: hgo (123272837).
- 4-Maleylacetoacetate <=> 4-Fumarylacetoacetate (R03181, EC 5.2.1.2). Catalysed by maleylacetoacetate isomerase: 123274250.
- S-(Hydroxymethyl)glutathione <=> S-Formylglutathione. S-(Hydroxymethyl)glutathione + NAD+ <=> S-Formylglutathione + NADH + H+ (R06983, EC 1.1.1.284). Catalysed by S-(hydroxymethyl)glutathione dehydrogenase / alcohol dehydrogenase: Fdh (123266733).
- S-Formylglutathione <=> Formate. S-Formylglutathione + H2O <=> Formate + Glutathione (R00527, EC 3.1.2.12). Catalysed by S-formylglutathione hydrolase: 123273170.
- Urate <=> 5-Hydroxyisourate. Urate + Oxygen + H2O <=> 5-Hydroxyisourate + Hydrogen peroxide (R02106, EC 1.7.3.3). Catalysed by urate oxidase: 123264328.
- 5-Hydroxyisourate <=> 5-Hydroxy-2-oxo-4-ureido-2,5-dihydro-1H-imidazole-5-carboxylate. 5-Hydroxyisourate + H2O <=> 5-Hydroxy-2-oxo-4-ureido-2,5-dihydro-1H-imidazole-5-carboxylate (R06601, EC 3.5.2.17). Catalysed by 5-hydroxyisourate hydrolase: 123267781.
- (S)-Allantoin <=> Allantoate. (S)-Allantoin + H2O <=> Allantoate (R02425, EC 3.5.2.5). Catalysed by allantoinase: 123265861.
- Allantoate <=> (S)-Ureidoglycolate + Urea. Allantoate + H2O <=> (S)-Ureidoglycolate + Urea (R02422, EC 3.5.3.4). Catalysed by allantoicase: 123275101.
- Ammonia <=> L-Glutamine. ATP + L-Glutamate + Ammonia <=> ADP + Orthophosphate + L-Glutamine (R00253, EC 6.3.1.2). Catalysed by glutamine synthetase: Gs2 (123273268).
- 1,3,7-Trimethyluric acid <=> 3,6,8-Trimethylallantoin. 1,3,7-Trimethyluric acid + Oxygen + 2 H2O <=> 3,6,8-Trimethylallantoin + CO2 + Hydrogen peroxide (R07981, EC 1.7.3.3). Catalysed by urate oxidase: 123264328.
- 3'-Phosphoadenylyl sulfate <=> Adenylyl sulfate. 3'-Phosphoadenylyl sulfate + H2O <=> Adenylyl sulfate + Orthophosphate (R00508, EC 3.1.3.7). Catalysed by 3'(2'), 5'-bisphosphate nucleotidase: 123274619; Golgi-resident PAP phosphatase: 123264642.
- Sulfite <=> Sulfate. Sulfite + Oxygen + H2O <=> Sulfate + Hydrogen peroxide (R00533, EC 1.8.3.1). Catalysed by sulfite oxidase: shop (123265971).
- Hydrogen sulfide <=> S-Sulfanylglutathione. Hydrogen sulfide + Glutathione + Quinone <=> S-Sulfanylglutathione + Hydroquinone (R11929, EC 1.8.5.8). Catalysed by eukaryotic sulfide quinone oxidoreductase: Sqor (123269926).
- S-Sulfanylglutathione <=> Sulfite. S-Sulfanylglutathione + Oxygen + H2O <=> Glutathione + Sulfite (R08678, EC 1.13.11.18). Catalysed by sulfur dioxygenase: 123264266.
- Methanethiol <=> Hydrogen sulfide. Methanethiol + Oxygen + H2O <=> Hydrogen sulfide + Formaldehyde + Hydrogen peroxide (R01851, EC 1.8.3.4). Catalysed by methanethiol oxidase: 123259102.
- D-Glucose 1-phosphate <=> UDP-glucose. UTP + D-Glucose 1-phosphate <=> Diphosphate + UDP-glucose (R00289, EC 2.7.7.9). Catalysed by UTP--glucose-1-phosphate uridylyltransferase: UGP (123273226).
- UDP-glucose <=> UDP-glucuronate. UDP-glucose + H2O + 2 NAD+ <=> UDP-glucuronate + 2 NADH + 2 H+ (R00286, EC 1.1.1.22). Catalysed by UDPglucose 6-dehydrogenase: sgl (123259787).
- O-Phospho-L-serine <=> L-Serine. O-Phospho-L-serine + H2O <=> L-Serine + Orthophosphate (R00582, EC 3.1.3.3). Catalysed by phosphoserine phosphatase: aay (123266392).
- Ethanol <=> Acetaldehyde. Ethanol + NADP+ <=> Acetaldehyde + NADPH + H+ (R00746, EC 1.1.1.2). Catalysed by alcohol dehydrogenase (NADP+): 123264626, 123274903.
- Ethanol <=> Acetaldehyde. Ethanol + NAD+ <=> Acetaldehyde + NADH + H+ (R00754, EC 1.1.1.1). Catalysed by S-(hydroxymethyl)glutathione dehydrogenase / alcohol dehydrogenase: Fdh.
- D-Fructose <=> D-Fructose 1-phosphate. ATP + D-Fructose <=> ADP + D-Fructose 1-phosphate (R00866, EC 2.7.1.3). Catalysed by ketohexokinase: 123260662.
- D-Fructose 1-phosphate <=> Glycerone phosphate. D-Fructose 1-phosphate <=> Glycerone phosphate + D-Glyceraldehyde (R02568, EC 4.1.2.13). Catalysed by fructose-bisphosphate aldolase, class I: Ald1.
- alpha-D-Glucose <=> beta-D-Glucose (R01602, EC 5.1.3.3). Catalysed by aldose 1-epimerase: 123261795.
- D-Glucono-1,5-lactone <=> D-Gluconic acid. D-Glucono-1,5-lactone + H2O <=> D-Gluconic acid (R01519, EC 3.1.1.17). Catalysed by gluconolactonase: 123260470.
- beta-D-Glucose <=> beta-D-Glucose 6-phosphate. ATP + beta-D-Glucose <=> ADP + beta-D-Glucose 6-phosphate (R01600, EC 2.7.1.1). Catalysed by hexokinase: 123271987, Hex-A (123272125).
- beta-D-Glucose <=> beta-D-Glucose 6-phosphate. beta-D-Glucose + ADP <=> beta-D-Glucose 6-phosphate + AMP (R09086, EC 2.7.1.147). Catalysed by ADP-dependent glucokinase: 123262382.
- alpha-D-Glucose <=> alpha-D-Glucose 6-phosphate. ATP + alpha-D-Glucose <=> ADP + alpha-D-Glucose 6-phosphate (R01786, EC 2.7.1.1). Catalysed by hexokinase: 123271987, Hex-A.
- alpha-D-Glucose <=> alpha-D-Glucose 6-phosphate. alpha-D-Glucose + ADP <=> alpha-D-Glucose 6-phosphate + AMP (R09085, EC 2.7.1.147). Catalysed by ADP-dependent glucokinase: 123262382.
- D-Glucose 1-phosphate <=> alpha-D-Glucose 6-phosphate (R00959, EC 5.4.2.2). Catalysed by phosphoglucomutase: Pgm1 (123266952); phosphoglucomutase / phosphopentomutase: Pgm2a (123267484).
- Butanoyl-CoA <=> Crotonoyl-CoA. Butanoyl-CoA + FAD <=> FADH2 + Crotonoyl-CoA (R01175, EC 1.3.8.1). Catalysed by butyryl-CoA dehydrogenase: Arc42 (123261638).
- myo-Inositol <=> 2,4,6/3,5-Pentahydroxycyclohexanone. myo-Inositol + NAD+ <=> 2,4,6/3,5-Pentahydroxycyclohexanone + NADH + H+ (R01183, EC 1.1.1.18). Catalysed by myo-inositol 2-dehydrogenase / D-chiro-inositol 1-dehydrogenase: 123274258.
- Benzoyl phosphate <=> Benzoate. Benzoyl phosphate + H2O <=> Benzoate + Orthophosphate (R01421, EC 3.6.1.7). Catalysed by acylphosphatase: 123267507.
- L-Threonine <=> Glycine. L-Threonine <=> Glycine + Acetaldehyde (R00751, EC 4.1.2.48). Catalysed by threonine aldolase: 123259293.
- (S)-Lactate <=> Pyruvate. (S)-Lactate + NAD+ <=> Pyruvate + NADH + H+ (R00703, EC 1.1.1.27). Catalysed by L-lactate dehydrogenase: 123267422, 123267431, 123268056.
- epsilon-Caprolactone <=> 6-Hydroxyhexanoic acid. epsilon-Caprolactone + H2O <=> 6-Hydroxyhexanoic acid (R03751, EC 3.1.1.17). Catalysed by gluconolactonase: 123260470.
- 6-Hydroxyhexanoic acid <=> Adipate semialdehyde. 6-Hydroxyhexanoic acid + NADP+ <=> Adipate semialdehyde + NADPH + H+ (R05231, EC 1.1.1.2). Catalysed by alcohol dehydrogenase (NADP+): 123264626, 123274903.
- 3-Hydroxy-3-(4-methylpent-3-en-1-yl)glutaryl-CoA <=> 7-Methyl-3-oxo-6-octenoyl-CoA. 3-Hydroxy-3-(4-methylpent-3-en-1-yl)glutaryl-CoA <=> 7-Methyl-3-oxo-6-octenoyl-CoA + Acetate (R08090, EC 4.1.3.4). Catalysed by hydroxymethylglutaryl-CoA lyase: Hmgcl (123265974).
- O-Phospho-L-serine <=> 3-Phosphonooxypyruvate. O-Phospho-L-serine + 2-Oxoglutarate <=> 3-Phosphonooxypyruvate + L-Glutamate (R04173, EC 2.6.1.52). Catalysed by phosphoserine aminotransferase: 123275153.
- Chloroacetaldehyde <=> Chloroacetic acid. Chloroacetaldehyde + NAD+ + H2O <=> Chloroacetic acid + NADH + H+ (R05286, EC 1.2.1.3). Catalysed by aldehyde dehydrogenase (NAD+): Aldh, 123261675, 123261676, 123261677, 123261678.
- trans-3-Chloro-2-propene-1-ol <=> trans-3-Chloroallyl aldehyde. trans-3-Chloro-2-propene-1-ol + NAD+ <=> trans-3-Chloroallyl aldehyde + NADH + H+ (R05233, EC 1.1.1.1). Catalysed by S-(hydroxymethyl)glutathione dehydrogenase / alcohol dehydrogenase: Fdh.
- trans-3-Chloroallyl aldehyde <=> trans-3-Chloroacrylic acid. trans-3-Chloroallyl aldehyde + H2O <=> trans-3-Chloroacrylic acid + 2 H+ (R05237, EC 1.2.1.3). Catalysed by aldehyde dehydrogenase (NAD+): Aldh, 123261675, 123261676, 123261677, 123261678.
- cis-3-Chloro-2-propene-1-ol <=> cis-3-Chloroallyl aldehyde. cis-3-Chloro-2-propene-1-ol + NAD+ <=> cis-3-Chloroallyl aldehyde + NADH + H+ (R05234, EC 1.1.1.1). Catalysed by S-(hydroxymethyl)glutathione dehydrogenase / alcohol dehydrogenase: Fdh.
- cis-3-Chloroallyl aldehyde <=> cis-3-Chloroacrylic acid. cis-3-Chloroallyl aldehyde + H2O <=> cis-3-Chloroacrylic acid + 2 H+ (R05238, EC 1.2.1.3). Catalysed by aldehyde dehydrogenase (NAD+): Aldh, 123261675, 123261676, 123261677, 123261678.
- Phenylacetaldehyde <=> Phenylacetic acid. Phenylacetaldehyde + NAD+ + H2O <=> Phenylacetic acid + NADH + H+ (R02536, EC 1.2.1.5). Catalysed by aldehyde dehydrogenase (NAD(P)+): Aldh-III.
- Phenylacetaldehyde <=> Phenylacetic acid. Phenylacetaldehyde + NADP+ + H2O <=> Phenylacetic acid + NADPH + H+ (R02537, EC 1.2.1.5). Catalysed by aldehyde dehydrogenase (NAD(P)+): Aldh-III.
- 1-Hydroxymethylnaphthalene <=> 1-Naphthaldehyde. 1-Hydroxymethylnaphthalene + NAD+ <=> 1-Naphthaldehyde + NADH + H+ (R06917, EC 1.1.1.1). Catalysed by S-(hydroxymethyl)glutathione dehydrogenase / alcohol dehydrogenase: Fdh.
- (2-Naphthyl)methanol <=> 2-Naphthaldehyde. (2-Naphthyl)methanol + NAD+ <=> 2-Naphthaldehyde + NADH + H+ (R06927, EC 1.1.1.1). Catalysed by S-(hydroxymethyl)glutathione dehydrogenase / alcohol dehydrogenase: Fdh.
- L-Fuconate <=> 2-Dehydro-3-deoxy-L-fuconate. L-Fuconate <=> 2-Dehydro-3-deoxy-L-fuconate + H2O (R03688, EC 4.2.1.68). Catalysed by L-fuconate dehydratase: 123262703.
- 1D-chiro-Inositol <=> 1-Keto-D-chiro-inositol. 1D-chiro-Inositol + NAD+ <=> 1-Keto-D-chiro-inositol + NADH + H+ (R09951, EC 1.1.1.369). Catalysed by myo-inositol 2-dehydrogenase / D-chiro-inositol 1-dehydrogenase: 123274258.

Other genes on the map:
- Amacr (123273236): alpha-methylacyl-CoA racemase [K01796; EC 5.1.99.4]

Name of this pathway: Microbial metabolism in diverse environments - Cotesia glomerata
KEGG pathway cglo01120
Class: Pathway map

Modules complete in this genome:
- Pentose phosphate pathway, oxidative phase, glucose-6P => ribulose-5P (M00006)
- Pentose phosphate pathway, non-oxidative phase, fructose-6P => ribose-5P (M00007)
